Pathway: Polyketide sugar unit biosynthesis - Pandoraea pnomenusa 3kgm
KEGG pathway ppk00523
Organism: Pandoraea pnomenusa 3kgm (Prokaryotes > Bacteria > Betaproteobacteria > Pandoraea)
The steps and any description are KEGG's general ones. This genome's genes are matched to them by orthology.
Class: Metabolism > Metabolism of terpenoids and polyketides

[dTDP-L-Rha biosynthesis, Glc-1P => dTDP-L-Rha (module M00793, complete in this genome)]
(1) D-Glucose 1-phosphate => dTDP-glucose. dTTP + D-Glucose 1-phosphate <=> Diphosphate + dTDP-glucose (R02328, EC 2.7.7.24). Catalysed by glucose-1-phosphate thymidylyltransferase: U875_04740.
(2) dTDP-glucose => dTDP-4-oxo-6-deoxy-D-glucose. dTDP-glucose <=> dTDP-4-oxo-6-deoxy-D-glucose + H2O (R06513, EC 4.2.1.46). Catalysed by dTDP-glucose 4,6-dehydratase: U875_04735.
(3) dTDP-4-oxo-6-deoxy-D-glucose <=> dTDP-4-dehydro-beta-L-rhamnose (R06514, EC 5.1.3.13). Catalysed by dTDP-4-dehydrorhamnose 3,5-epimerase: U875_04745.
(4) dTDP-4-dehydro-beta-L-rhamnose => dTDP-L-rhamnose. dTDP-L-rhamnose + NADP+ <=> dTDP-4-dehydro-beta-L-rhamnose + NADPH + H+ (R02777, EC 1.1.1.133). Catalysed by dTDP-4-dehydrorhamnose reductase: U875_13730, U875_24525.

[Modules complete in this genome]
* dTDP-L-Rha biosynthesis, Glc-1P => dTDP-L-Rha (M00793)
